OptFlux repository model iYL1228: Transport, Extracellular
Organism: Klebsiella pneumoniae subsp. pneumoniae MGH 78578
1 reaction and 1 gene.

reaction | equation | compartment | EC | gene rule | PMID
ethanolamine transport via diffusion (extracellular) | Ethanolamine [extracellular] <-> Ethanolamine [cytoplasm] | several | - | KPN_02768 | -